Model Exported from COBRA Toolbox (emilpaulitz/PCM): MetaCyc:L-phenylalanine biosynthesis II
Organism: Arabidopsis thaliana
3 reactions and 9 genes.

- Chorismate <=> Prephenate in the chloroplast. Chorismate pyruvatemutase (EC 5.4.99.5), encoded by LOC107800931.
- Oxaloacetate + Arogenate <=> Aspartate + Prephenate in the chloroplast. L-arogenate:2-oxoglutarate aminotransferase (EC 2.6.1.57, 2.6.1.78), encoded by AAT [At2g22250]. Imported from aragem model, gpr from Uniprot
- H+, proton + Arogenate => H2O, water + CO2, carbon dioxide + Phenylalanine in the chloroplast. AGN dehydratase (EC 4.2.1.91), encoded by LOC107783107 or LOC107785483 or LOC107796572 or lcl_NW_015813597.1_prot_XP_016497610.1_11724 or lcl_NW_015815430.1_prot_XP_016498318.1_12361 or lcl_NW_015854284.1_prot_XP_016512498.1_25137 or lcl_NW_015909346.1_prot_XP_016459564.1_53081.

Genes: LOC107800931, LOC107783107, LOC107785483, LOC107796572, lcl_NW_015813597.1_prot_XP_016497610.1_11724, lcl_NW_015815430.1_prot_XP_016498318.1_12361, lcl_NW_015854284.1_prot_XP_016512498.1_25137, lcl_NW_015909346.1_prot_XP_016459564.1_53081, AAT